bc1016 (lanl/metconsin): Inorganic Ion Transport and Metabolism
Organism: an organism or community that the file does not name
6 reactions and 4 genes.
The model file names no subsystems; reactions are grouped by the subsystem or pathway that their identifiers have in BiGG, VMH, KEGG or MetaCyc, so a group may be only a fragment of its pathway.

reaction | equation | compartment | EC | gene rule | PMID
rxn05153_c0: sulfate-transporting ATPase | H2O [cytosol] + ATP [cytosol] + Sulfate [extracellular space] -> ADP [cytosol] + Phosphate [cytosol] + Sulfate [cytosol] + H+ [cytosol] | several | 3.6.3.25 | FGEMFOOK_03673 and FGEMFOOK_03674 | -
rxn05195_c0: ATP phosphohydrolase (ferric-ion-transporting) | H2O [cytosol] + ATP [cytosol] + fe3 [extracellular space] -> ADP [cytosol] + Phosphate [cytosol] + H+ [cytosol] + fe3 [cytosol] | several | 3.6.3.30 | - | -
rxn05596_c0: potassium transport out via proton antiport | H+ [extracellular space] + K+ [cytosol] <-> H+ [cytosol] + K+ [extracellular space] | several | 2.A.37.-.- | FGEMFOOK_05116 and FGEMFOOK_04055 | -
rxn08502_e0: enterobactin Fe(III) binding (spontaneous) | Enterobactin + fe3 -> Fe-enterochlin | extracellular space | - | - | -
rxn08240_c0: cobalt (Co+2) transport out via proton antiport (periplasm) | Co2+ [extracellular space] + H+ [cytosol] -> H+ [extracellular space] + Co2+ [cytosol] | several | - | - | -
rxn08233_c0: Chloride/proton antiport | 2 Cl- [extracellular space] + H+ [cytosol] -> H+ [extracellular space] + 2 Cl- [cytosol] | several | - | - | -

Genes: FGEMFOOK_03673, FGEMFOOK_03674, FGEMFOOK_05116, FGEMFOOK_04055